Inositol phosphate metabolism in Bacteroides xylanisolvens
Subsystem of 371601.815 (emmamglass/ProbioticsAndWomensHealth), a genome-scale metabolic model of Bacteroides xylanisolvens. It holds 7 reactions and 11 genes.
The model file names no subsystems; reactions are grouped by the subsystem or pathway that their identifiers have in BiGG, VMH, KEGG or MetaCyc, so a group may be only a fragment of its pathway.
The model names genes by KEGG entries, such as fmo:C4N19_07540. These are probably homologs, not this organism's own genes.

1. Inositol-1,3,4,5-Tetrakisphosphate 3-Phosphatase, EC 3.1.3.62
   Inositol 1,3,4,5-tetrakisphosphate + H2O <=> Ins(1,4,5)P3 + Phosphate  (cytosol)
   Genes: fmo:C4N19_07540

2. D-Chiro-Inositol:Nad+ Oxidoreductase, EC 1.1.1.18, 1.1.1.369
   (+)-chiro-inositol + NAD <=> (2R,3R,4S,5S,6R)-2,3,4,5,6-pentahydroxycyclohexanone + NADH + H+  (cytosol)
   Genes: csc:Csac_2738 or abae:CL176_02685 or plh:VT85_08435 or gim:F1728_28710 or acac:EYQ97_12205

3. 1D-myo-Inositol 1-phosphate phosphohydrolase, EC 3.1.3.25
   Inositol 1-phosphate + H2O => Phosphate + L-Inositol  (cytosol)
   Genes: bxy:BXY_19350

4. 1D-myo-Inositol 4-phosphate phosphohydrolase, EC 3.1.3.25
   Inositol 4-phosphate + H2O => Phosphate + L-Inositol  (cytosol)
   Genes: bxy:BXY_19350

5. Scyllo-Inositol:Nad+ Oxidoreductase, EC 1.1.1.-, 1.1.1.370
   scyllo-Inositol + NAD <=> NADH + H+ + 2-Inosose  (cytosol)
   Genes: psac:PSM36_1243

6. 2,4,6/3,5-Pentahydroxycyclohexanone hydro-lyase, EC 4.2.1.44
   2-Inosose => DKDI + H2O  (cytosol)
   Genes: add:HUW48_22575 or tez:BKM78_09430

7. scyllo-inositol:NADP+ oxidoreductase, EC 1.1.1.-, 1.1.1.371
   NADP + scyllo-Inositol <=> NADPH + H+ + 2-Inosose  (cytosol)
   Genes: vte:BHY08_08800

Genes: fmo:C4N19_07540, csc:Csac_2738, abae:CL176_02685, plh:VT85_08435, gim:F1728_28710, acac:EYQ97_12205, bxy:BXY_19350, add:HUW48_22575, tez:BKM78_09430, psac:PSM36_1243, vte:BHY08_08800